Glycerophospholipid metabolism in Chlamydia trachomatis A/363
Subsystem of Path2Models BMID000000142712, a genome-scale metabolic model of Chlamydia trachomatis A/363. It holds 12 reactions and 21 genes.
The model assigns no subsystems; reactions are grouped by the KEGG pathway of their KEGG reaction, so a group may be only a fragment of its pathway. Arrows are two-way because the pipeline did not curate directions.

- H(+) + CMP + 3-sn-phosphatidyl-L-serine <=> a CDP-diacylglycerol + L-serine in the intracellular. CDP-diacylglycerol:L-serine 3-phosphatidyltransferase (EC 2.7.8.8), encoded by A363_00891 or MetaCyc_GJU4_879_MONOMER.
- H(+) + diphosphate(3-) + a CDP-diacylglycerol <=> H(+) + a 1,2-diacylglycerol-3-phosphate + CTP(3-) in the intracellular. CTP:phosphatidate cytidyltransferase (EC 2.7.7.41), encoded by A363_00485 or MetaCyc_GJU4_478_MONOMER.
- a 1,2-diacylglycerol-3-phosphate + CoA <=> 1-acyl-sn-glycerol 3-phosphate + acyl-CoA in the intracellular. acyl-CoA:1-acyl-sn-glycerol-3-phosphate 2-O-acyltransferase (EC 2.3.1.51), encoded by A363_00487 or A363_00837 or MetaCyc_GJU4_480_MONOMER or MetaCyc_GJU4_824_MONOMER.
- CoA + 1-acyl-sn-glycerol 3-phosphate <=> acyl-CoA + sn-glycerol 3-phosphate(2-) in the intracellular. acyl-CoA:sn-glycerol-3-phosphate 1-O-acyltransferase (EC 2.3.1.15), encoded by A363_00870 or A363_00874 or MetaCyc_GJU4_858_MONOMER.
- H(+) + NADH(2-) + glycerone phosphate <=> sn-glycerol 3-phosphate(2-) + NAD(+) in the intracellular. sn-Glycerol-3-phosphate:NAD+ 2-oxidoreductase (EC 1.1.1.261, 1.1.1.8, 1.1.1.94), encoded by A363_00768.
- H(+) + NADPH + glycerone phosphate <=> NADP(+) + sn-glycerol 3-phosphate(2-) in the intracellular. sn-Glycerol-3-phosphate:NADP+ 2-oxidoreductase (EC 1.1.1.261, 1.1.1.94), encoded by A363_00768 or MetaCyc_GJU4_755_MONOMER.
- H(+) + CMP + 3-(3-sn-phosphatidyl)-sn-glycerol 1-phosphate <=> a CDP-diacylglycerol + sn-glycerol 3-phosphate(2-) in the intracellular. CDP-diacylglycerol:sn-glycerol-3-phosphate 3-phosphatidyltransferase (EC 2.7.8.5), encoded by A363_00535 or A363_00858 or MetaCyc_GJU4_526_MONOMER or MetaCyc_GJU4_847_MONOMER.
- H2O + 3-(3-sn-phosphatidyl)-sn-glycerol 1-phosphate <=> sn-glycerol 3-phosphate(2-) + phosphate in the intracellular. Phosphatidylglycerophosphate phosphohydrolase (EC 3.1.3.27), no gene assigned.
- H(+) + a 1,2-diacylglycerol-3-phosphate + choline <=> a 1,2-diacyl-sn-glycero-3-phosphocholine + H2O in the intracellular. Phosphatidylcholine phosphatidohydrolase (EC 3.1.4.4), encoded by MetaCyc_GJU4_298_MONOMER.
- ethanolamine + 3-sn-phosphatidyl-L-serine <=> sn-glycero-3-phosphoethanolamine zwitterion + L-serine in the intracellular. L-1-phosphatidylethanolamine:L-serine phosphatidyltransferase (EC 2.7.8.29), encoded by A363_00752.
- H(+) + 3-sn-phosphatidyl-L-serine <=> CO(2) + sn-glycero-3-phosphoethanolamine zwitterion in the intracellular. Phsophatidyl-L-serine carboxy-lyase (EC 4.1.1.65), encoded by A363_00752 or MetaCyc_GJU4_739_MONOMER.
- 2-acyl-sn-glycero-3-phosphoethanolamine + acyl-[acyl-carrier protein] <=> sn-glycero-3-phosphoethanolamine zwitterion + holo-[acyl-carrier protein] in the intracellular. 2-Acyl-sn-glycero-3-phosphoethanolamine O-acyltransferase (EC 2.3.1.40), encoded by MetaCyc_GJU4_825_MONOMER.

Genes: A363_00891, MetaCyc_GJU4_879_MONOMER, A363_00487, A363_00837, MetaCyc_GJU4_480_MONOMER, MetaCyc_GJU4_824_MONOMER, A363_00870, A363_00874, MetaCyc_GJU4_858_MONOMER, A363_00768, MetaCyc_GJU4_755_MONOMER, A363_00485, MetaCyc_GJU4_478_MONOMER, A363_00752, MetaCyc_GJU4_739_MONOMER, A363_00535, A363_00858, MetaCyc_GJU4_526_MONOMER, MetaCyc_GJU4_847_MONOMER, MetaCyc_GJU4_298_MONOMER, MetaCyc_GJU4_825_MONOMER